iPfu, Genome-scale metabolic model of Pyrococcus furiosus Strain DSM 3638 (zhanglab/GEM-iPfu): "Glycan degradation, Chitin degradation I (archaea)"
Organism: an organism or community that the file does not name
5 reactions and 3 genes.

1. Chitinase (ChiA) (R01206_zws), EC 3.2.1.14
   3 H2O + Chitin(n=4) -> 4 N-Acetyl-D-glucosamine (GlcNAc)  (cytosol)
   Genes: PF1233
   Evidence: PMID 15136574

2. N-Acetyl-D-glucosamine amidohydrolase (R01200), EC 3.5.1.33
   H2O + N-Acetyl-D-glucosamine (GlcNAc) <-> Acetate + D-Glucosamine  (cytosol)
   Genes: PF0354
   Evidence: PMID 15136574

3. N,N-diacetylchitobiose acetylhydrolase (R11889), EC 3.5.1.105
   H2O + Chitobiose <-> Acetate + N-Acetyl-beta-D-glucosaminyl-(1->4)-D-glucosamine  (cytosol)
   Genes: PF0354
   Evidence: PMID 15136574

4. ADP-dependent glucosamine kinase (GLK) (R12594), EC 2.7.1.147
   ADP + D-Glucosamine -> AMP + D-Glucosamine 6-phosphate  (cytosol)
   Genes: PF0312
   Evidence: PMID 12921536, 11856730, 15136574

5. Glycanohydrolase (ChiA) (R02334_zws), EC 3.2.1.14
   H2O + Chitin(n=4) -> 2 Chitobiose  (cytosol)
   Genes: PF1233
   Evidence: PMID 15136574

Genes: PF0354, PF1233, PF0312